glycine betaine biosynthesis I (Gram-negative bacteria) in an organism or community that the file does not name
Subsystem of GCA_003697165.2 (dienerlab/2026_strain_course), a genome-scale metabolic model of an organism or community that the file does not name. It holds 4 reactions and 7 genes.

reaction | equation | compartment | EC | gene rule | PMID
rxn11935_c0: Choline:(PQQ) 1-oxidoreductase | Choline + Pyrroloquinoline-quinone → Betaine aldehyde + PQQH2 | cytosol | 1.1.99.1 | CP033092_2_3472 | -
rxn01867_c0: p-cumic alcohol:NAD+ oxidoreductase | H2O + Betaine aldehyde + NAD → 2 H+ + NADH + BET | cytosol | 1.2.1.8 | CP033092_2_1142 or CP033092_2_117 or CP033092_2_2327 or CP033092_2_2393 or CP033092_2_2416 or CP033092_2_3471 or CP033092_2_3472 | -
rxn01868_c0: p-Cumic alcohol:NADP+ oxidoreductase | H2O + Betaine aldehyde + NADP ⇌ 2 H+ + NADPH + BET | cytosol | 1.2.1.8 | CP033092_2_1142 or CP033092_2_117 or CP033092_2_2327 or CP033092_2_2393 or CP033092_2_2416 or CP033092_2_3471 or CP033092_2_3472 | -
rxn11931_c0: Choline 1-oxidoreductase | H2O + Betaine aldehyde + Pyrroloquinoline-quinone → H+ + PQQH2 + BET | cytosol | 1.1.99.1 | CP033092_2_3472 | -

Genes: CP033092_2_1142, CP033092_2_117, CP033092_2_2327, CP033092_2_2393, CP033092_2_2416, CP033092_2_3471, CP033092_2_3472